One subsystem of puh1_transposed_filled_constrained (YahyaFarooqi/AntiGEM), a genome-scale metabolic model of Bacillus subtilis subsp. subtilis str. 168: 17 reactions and 10 genes.
The model file names no subsystems; reactions are grouped by the subsystem or pathway that their identifiers have in BiGG, VMH, KEGG or MetaCyc, so a group may be only a fragment of its pathway.

1. Acetyl-CoA C-acyltransferase (butanoyl-CoA) (r), EC 2.3.1.9, 2.3.1.16
   Acetyl-CoA + Butanoyl-CoA <=> 3-Oxohexanoyl-CoA + CoA  (cytosol)
   Genes: fadA [BSU32830]

2. 3-hydroxyacyl-CoA dehydrogenase (3-oxohexanoyl-CoA), EC 1.1.1.35, 1.1.1.211
   3-Oxohexanoyl-CoA + H+ + NADH <=> (S)-3-Hydroxyhexanoyl-CoA + NAD+  (cytosol)
   Genes: fadN [BSU32840]

3. 3-hydroxyacyl-CoA dehydratase (3-hydroxyhexanoyl-CoA), EC 4.2.1.17, 4.2.1.74
   (S)-3-Hydroxyhexanoyl-CoA <=> H2O + Trans-Hex-2-enoyl-CoA  (cytosol)
   Genes: fadB [BSU28540] or ldeF [BSU18220]

4. Acetyl-CoA C-acyltransferase (hexanoyl-CoA) (r), EC 2.3.1.9
   Acetyl-CoA + Hexanoyl-CoA (n-C6:0CoA) <=> 3-Oxooctanoyl-CoA + CoA  (cytosol)
   Genes: fadA [BSU32830]

5. 3-hydroxyacyl-CoA dehydrogenase (3-oxooctanoyl-CoA), EC 1.1.1.35, 1.1.1.211
   3-Oxooctanoyl-CoA + H+ + NADH <=> (S)-3-Hydroxyoctanoyl-CoA + NAD+  (cytosol)
   Genes: fadN [BSU32840]

6. 3-hydroxyacyl-CoA dehydratase (3-hydroxyoctanoyl-CoA), EC 4.2.1.17, 4.2.1.74
   (S)-3-Hydroxyoctanoyl-CoA <=> H2O + Trans-Oct-2-enoyl-CoA  (cytosol)
   Genes: ldeF [BSU18220] or fadB [BSU28540]

7. Acetyl-CoA C-acyltransferase (octanoyl-CoA) (r), EC 2.3.1.9, 2.3.1.16
   Acetyl-CoA + Octanoyl-CoA (n-C8:0CoA) <=> 3-Oxodecanoyl-CoA + CoA  (cytosol)
   Genes: fadA [BSU32830]

8. 3-hydroxyacyl-CoA dehydrogenase (3-oxodecanoyl-CoA), EC 1.1.1.35, 1.1.1.211
   3-Oxodecanoyl-CoA + H+ + NADH <=> (S)-3-Hydroxydecanoyl-CoA + NAD+  (cytosol)
   Genes: fadN [BSU32840]

9. 3-hydroxyacyl-CoA dehydratase (3-hydroxydecanoyl-CoA), EC 4.2.1.17, 4.2.1.74
   (S)-3-Hydroxydecanoyl-CoA <=> Trans-Dec-2-enoyl-CoA + H2O  (cytosol)
   Genes: ldeF [BSU18220] or fadB [BSU28540]

10. Acetyl-CoA C-acyltransferase (tetradecanoyl-CoA) (r), EC 2.3.1.9, 2.3.1.16, 2.3.1.155
   Acetyl-CoA + Tetradecanoyl-CoA (n-C14:0CoA) <=> 3-Oxohexadecanoyl-CoA + CoA  (cytosol)
   Genes: fadA [BSU32830]

11. 3-hydroxyacyl-CoA dehydrogenase (3-oxohexadecanoyl-CoA), EC 1.1.1.35, 1.1.1.211
   3-Oxohexadecanoyl-CoA + H+ + NADH <=> (S)-3-Hydroxyhexadecanoyl-CoA + NAD+  (cytosol)
   Genes: fadN [BSU32840]

12. 3-hydroxyacyl-CoA dehydratase (3-hydroxyhexadecanoyl-CoA), EC 4.2.1.17, 4.2.1.74
   (S)-3-Hydroxyhexadecanoyl-CoA <=> H2O + Trans-Hexadec-2-enoyl-CoA  (cytosol)
   Genes: ldeF [BSU18220] or fadB [BSU28540]

13. Acetyl-CoA C-acetyltransferase, EC 2.3.1.9
   2 Acetyl-CoA <=> Acetoacetyl-CoA + CoA  (cytosol)
   Genes: mmgA [BSU24170]

14. Acetyl-CoA carboxylase, EC 6.4.1.2
   Acetyl-CoA + ATP + Bicarbonate => ADP + H+ + Malonyl CoA + Phosphate  (cytosol)
   Genes: accA [BSU29200] and accD [BSU29210] and accB [BSU24350] and accC [BSU24340] and birA [BSU22440]

15. 3-hydroxyacyl-CoA dehydrogenase (3-oxododecanoyl-CoA), EC 1.1.1.35, 1.1.1.211
   3-Oxododecanoyl-CoA + H+ + NADH <=> (S)-3-Hydroxydodecanoyl-CoA + NAD+  (cytosol)
   Genes: fadN [BSU32840]

16. 3-hydroxyacyl-CoA dehydrogenase (3-oxotetradecanoyl-CoA), EC 1.1.1.35, 1.1.1.211
   3-Oxotetradecanoyl-CoA + H+ + NADH <=> (S)-3-Hydroxytetradecanoyl-CoA + NAD+  (cytosol)
   Genes: fadN [BSU32840]

17. 3-hydroxyacyl-CoA dehydratase (3-hydroxytetradecanoyl-CoA), EC 4.2.1.17, 4.2.1.74
   (S)-3-Hydroxytetradecanoyl-CoA <=> H2O + Trans-Tetradec-2-enoyl-CoA  (cytosol)
   Genes: ldeF [BSU18220] or fadB [BSU28540]

Genes: fadA, mmgA, accA, accD, accB, accC, birA, fadN, fadB, ldeF

Subsystem: Membrane Lipid Metabolism